Taurine and hypotaurine metabolism in Janthinobacterium agaricidamnosum NBRC 102515 = DSM 9628
Subsystem of KBase model GCF_000723165.1, a genome-scale metabolic model of Janthinobacterium agaricidamnosum NBRC 102515 = DSM 9628. It holds 3 reactions and 3 genes.
The model file names no subsystems; reactions are grouped by the subsystem or pathway that their identifiers have in BiGG, VMH, KEGG or MetaCyc, so a group may be only a fragment of its pathway.

1. ATP:acetate phosphotransferase, EC 2.7.2.1, 2.7.2.15
   ATP + Acetate <=> ADP + Acetylphosphate  (cytosol)
   Genes: GJA_RS03285

2. acetyl-CoA:phosphate acetyltransferase, EC 2.3.1.8
   Phosphate + Acetyl-CoA <=> CoA + Acetylphosphate  (cytosol)
   Genes: GJA_RS03280

3. Taurine, 2-oxoglutarate:O2 oxidoreductase (sulfite-forming), EC 1.14.11.17
   O2 + 2-Oxoglutarate + Taurine => CO2 + Succinate + Sulfite + Aminoacetaldehyde  (cytosol)
   Genes: GJA_RS02310